# Cardiolipin Biosynthesis CL(14:0/15:0/18:2(9Z,12Z)/22:0) (SMP0096493, PW097516)

Organism: Drosophila melanogaster
Category: Metabolite Pathway / Metabolic

## Summary
Cardiolipin (CL) is an important component of the inner mitochondrial membrane where it constitutes about 20% of the total lipid composition. It is essential for the optimal function of numerous enzymes that are involved in mitochondrial energy metabolism (Wikipedia). Cardiolipin biosynthesis occurs mainly in the mitochondria, but there also exists an alternative synthesis route for CDP-diacylglycerol that takes place in the endoplasmic reticulum. This second route may supplement this pathway. All membrane-localized enzymes are coloured dark green in the image. First, dihydroxyacetone phosphate (or glycerone phosphate) from glycolysis is used by the cytosolic enzyme glycerol-3-phosphate dehydrogenase [NAD(+)] to synthesize sn-glycerol 3-phosphate. Second, the mitochondrial outer membrane enzyme glycerol-3-phosphate acyltransferase esterifies an acyl-group to the sn-1 position of sn-glycerol 3-phosphate to form 1-acyl-sn-glycerol 3-phosphate (lysophosphatidic acid or LPA). Third, the enzyme 1-acyl-sn-glycerol-3-phosphate acyltransferase converts LPA into phosphatidic acid (PA or 1,2-diacyl-sn-glycerol 3-phosphate) by esterifying an acyl-group to the sn-2 position of the glycerol backbone. PA is then transferred to the inner mitochondrial membrane to continue cardiolipin synthesis. Fourth, magnesium-dependent phosphatidate cytidylyltransferase catalyzes the conversion of PA into CDP-diacylglycerol. Fifth, CDP-diacylglycerol--glycerol-3-phosphate 3-phosphatidyltransferase synthesizes phosphatidylglycerophosphate (PGP). Sixth, phosphatidylglycerophosphatase and protein-tyrosine phosphatase dephosphorylates PGP to form phosphatidylglycerol (PG). Last, cardiolipin synthase catalyzes the synthesis of cardiolipin by transferring a phosphatidyl group from a second CDP-diacylglycerol to PG. It requires a divalent metal cation cofactor.

## Steps
1. NADH + Dihydroxyacetone phosphate + Hydrogen Ion => NAD + Glycerol 3-phosphate; catalyst: Glycerol-3-phosphate dehydrogenase [NAD(+)], cytoplasmic (Gpdh)
2. Tetradecanoyl-CoA + Glycerol 3-phosphate => Coenzyme A + LPA(14:0/0:0); catalyst: BcDNA.GH07066 (mino)
3. Pentadecanoyl-CoA + LPA(14:0/0:0) => Coenzyme A + PA(14:0/15:0); catalyst: 1-acyl-sn-glycerol-3-phosphate acyltransferase (Agpat1)
4. Transport: PA(14:0/15:0) [Mitochondrial Outer Membrane] => PA(14:0/15:0) [Mitochondrial Inner Membrane]
5. Cytidine triphosphate + PA(14:0/15:0) => CDP-DG(14:0/15:0) + Pyrophosphate; catalyst: Phosphatidate cytidylyltransferase (CdsA-RA); EC 2.7.7.41
6. CDP-DG(14:0/15:0) + Glycerol 3-phosphate => Cytidine monophosphate + PGP(14:0/15:0); catalyst: CDP-diacylglycerol--glycerol-3-phosphate 3-phosphatidyltransferase (PL D); EC 2.7.8.5
7. Water + PGP(14:0/15:0) => PG(14:0/15:0) + Phosphate; catalyst: Phosphatidylglycerophosphatase and protein-tyrosine phosphatase 1 (PTPMT1)
8. PG(14:0/15:0) + CDP-DG(18:2(9Z,12Z)/22:0) => CL(14:0/15:0/18:2(9Z,12Z)/22:0) + Cytidine monophosphate; catalyst: Probable cardiolipin synthase (CMP-forming) (CLS)

## Linked pathways
Glycolysis via Dihydroxyacetone phosphate

## Proteins
Phosphatidate cytidylyltransferase (CdsA-RA, B6IDT4); BcDNA.GH07066 (mino, Q9Y137); 1-acyl-sn-glycerol-3-phosphate acyltransferase (Agpat1, Q9VYJ4); Glycerol-3-phosphate dehydrogenase [NAD(+)], cytoplasmic (Gpdh, Q9VML0); CDP-diacylglycerol--glycerol-3-phosphate 3-phosphatidyltransferase (PL D, Q9VE36); Phosphatidylglycerophosphatase and protein-tyrosine phosphatase 1 (PTPMT1, Q9VCI6); Probable cardiolipin synthase (CMP-forming) (CLS, Q9VBN4)

## Metabolites
CDP-DG(14:0/15:0); CDP-DG(18:2(9Z,12Z)/22:0); CL(14:0/15:0/18:2(9Z,12Z)/22:0); Coenzyme A; Cytidine monophosphate; Cytidine triphosphate; Dihydroxyacetone phosphate; Glycerol 3-phosphate; Hydrogen Ion; LPA(14:0/0:0); NAD; NADH; PA(14:0/15:0); PG(14:0/15:0); PGP(14:0/15:0); Pentadecanoyl-CoA; Phosphate; Pyrophosphate; Tetradecanoyl-CoA; Water

## References
PMID 21676256, PMID 22409430, PMID 21985965, PMID 10731132, PMID 12537568, PMID 12537572